Pathway: Biosynthesis of nucleotide sugars - Flavobacterium psychrophilum FPG3
KEGG pathway fpo01250
Organism: Flavobacterium psychrophilum FPG3 (Prokaryotes > Bacteria > Bacteroidota > Flavobacterium)
Projected from a reference pathway through KEGG orthologs, so not all of it need apply to this organism.
Only part of this genome's gene assignments is listed here.
Class: Pathway map

## GDP-D-Rha4N biosynthesis, Fru-6P => GDP-D-Rha4N (module M01006, complete in this genome)
(1) D-Fructose 6-phosphate <=> D-Mannose 6-phosphate. D-Mannose 6-phosphate <=> D-Fructose 6-phosphate (R00772, EC 5.3.1.8). Catalysed by mannose-6-phosphate isomerase: FPG3_09105.
(2) D-Mannose 6-phosphate <=> D-Mannose 1-phosphate (R01818, EC 5.4.2.8). Catalysed by phosphomannomutase: FPG3_06345.
(3) D-Mannose 1-phosphate => GDP-mannose. GTP + D-Mannose 1-phosphate <=> Diphosphate + GDP-mannose (R00885, EC 2.7.7.13). Catalysed by mannose-1-phosphate guanylyltransferase: FPG3_02580.
(4) GDP-mannose => GDP-4-dehydro-6-deoxy-D-mannose. GDP-mannose <=> GDP-4-dehydro-6-deoxy-D-mannose + H2O (R00888, EC 4.2.1.47). Catalysed by GDPmannose 4,6-dehydratase: FPG3_09845.
(5) GDP-4-dehydro-6-deoxy-D-mannose => GDP-4-amino-4,6-dideoxy-alpha-D-mannose. GDP-4-amino-4,6-dideoxy-alpha-D-mannose + 2-Oxoglutarate <=> GDP-4-dehydro-6-deoxy-D-mannose + L-Glutamate (R10460, EC 2.6.1.102). Catalysed by perosamine synthetase: FPG3_03040.

## dTDP-L-Rha biosynthesis, Glc-1P => dTDP-L-Rha (module M00793, complete in this genome)
(1) D-Glucose 1-phosphate => dTDP-glucose. dTTP + D-Glucose 1-phosphate <=> Diphosphate + dTDP-glucose (R02328, EC 2.7.7.24). Catalysed by glucose-1-phosphate thymidylyltransferase: FPG3_03025, FPG3_12305.
(2) dTDP-glucose => dTDP-4-oxo-6-deoxy-D-glucose. dTDP-glucose <=> dTDP-4-oxo-6-deoxy-D-glucose + H2O (R06513, EC 4.2.1.46). Catalysed by dTDP-glucose 4,6-dehydratase: FPG3_03020, FPG3_12440.
(3) dTDP-4-oxo-6-deoxy-D-glucose <=> dTDP-4-dehydro-beta-L-rhamnose (R06514, EC 5.1.3.13). Catalysed by dTDP-4-dehydrorhamnose 3,5-epimerase: FPG3_12450.
(4) dTDP-4-dehydro-beta-L-rhamnose => dTDP-L-rhamnose. dTDP-L-rhamnose + NADP+ <=> dTDP-4-dehydro-beta-L-rhamnose + NADPH + H+ (R02777, EC 1.1.1.133). Catalysed by dTDP-4-dehydrorhamnose reductase: FPG3_12445.

## GDP-6-deoxy-Tal biosynthesis, GDP-Man => GDP-6-deoxy-Tal (module M01019, complete in this genome)
(1) GDP-mannose => GDP-4-dehydro-6-deoxy-D-mannose. Reaction R00888 (FPG3_09845), as in step 4 of module M01006.
(2) GDP-4-dehydro-6-deoxy-D-mannose => GDP-6-deoxy-D-talose. GDP-6-deoxy-D-talose + NAD+ <=> GDP-4-dehydro-6-deoxy-D-mannose + NADH + H+ (R03396, EC 1.1.1.135). Catalysed by GDP-6-deoxy-D-talose 4-dehydrogenase: FPG3_09840. Alternatively: GDP-6-deoxy-D-talose + NADP+ <=> GDP-4-dehydro-6-deoxy-D-mannose + NADPH + H+ (R03398, EC 1.1.1.135). Catalysed by GDP-6-deoxy-D-talose 4-dehydrogenase: FPG3_09840.

## CMP-Neu5Ac biosynthesis, bacteria, UDP-GlcNAc => CMP-Neu5Ac (module M00922, partly present)
(1) UDP-N-acetyl-alpha-D-glucosamine => N-Acetyl-D-mannosamine. UDP-N-acetyl-alpha-D-glucosamine + H2O <=> N-Acetyl-D-mannosamine + UDP (R00414, EC 3.2.1.183). Catalysed by UDP-N-acetylglucosamine 2-epimerase (hydrolysing): FPG3_03205.
(2) N-Acetyl-D-mannosamine => N-Acetylneuraminate. N-Acetylneuraminate + Orthophosphate <=> N-Acetyl-D-mannosamine + Phosphoenolpyruvate + H2O (R01804, EC 2.5.1.56). Catalysed by N-acetylneuraminate synthase: FPG3_03200.
(3) N-Acetylneuraminate <=> CMP-N-acetylneuraminate. Reaction R01117.

## UDP-GalNAcA biosynthesis, UDP-GlcNAc => UDP-GalNAcA (module M01036, partly present)
(1) UDP-N-acetyl-alpha-D-glucosamine => UDP-N-acetyl-2-amino-2-deoxy-D-glucuronate. UDP-N-acetyl-alpha-D-glucosamine + 2 NAD+ + H2O <=> UDP-N-acetyl-2-amino-2-deoxy-D-glucuronate + 2 NADH + 2 H+ (R00421, EC 1.1.1.136). Catalysed by UDP-N-acetyl-D-glucosamine/UDP-N-acetyl-D-galactosamine dehydrogenase: FPG3_03010.
(2) UDP-N-acetyl-2-amino-2-deoxy-D-glucuronate <=> UDP-N-acetyl-D-galactosaminuronic acid. Reaction R08706.
(3) From the substrate of step 1: UDP-N-acetyl-alpha-D-glucosamine <=> UDP-N-acetyl-D-galactosamine. Reaction R00418.
(4) UDP-N-acetyl-D-galactosamine => UDP-N-acetyl-D-galactosaminuronic acid. UDP-N-acetyl-D-galactosamine + 2 NAD+ + H2O <=> UDP-N-acetyl-D-galactosaminuronic acid + 2 NADH + 2 H+ (R06894, EC 1.1.1.-). Catalysed by UDP-N-acetyl-D-glucosamine/UDP-N-acetyl-D-galactosamine dehydrogenase: FPG3_03010.

## Further reactions
  UDP-N-acetyl-alpha-D-glucosamine => UDP-2-acetamido-2,6-dideoxy-beta-L-arabino-hexos-4-ulose. UDP-N-acetyl-alpha-D-glucosamine <=> UDP-2-acetamido-2,6-dideoxy-beta-L-arabino-hexos-4-ulose + H2O (R09697, EC 4.2.1.115). Catalysed by UDP-N-acetylglucosamine 4,6-dehydratase: FPG3_03030.
  N-Acetyl-D-mannosamine 6-phosphate => N-Acetylneuraminate 9-phosphate. N-Acetylneuraminate 9-phosphate + Orthophosphate <=> N-Acetyl-D-mannosamine 6-phosphate + Phosphoenolpyruvate + H2O (R04435, EC 2.5.1.56). Catalysed by N-acetylneuraminate synthase: FPG3_03200.
  UDP-2-acetamido-2-deoxy-alpha-D-ribo-hex-3-uluronate => UDP-2-acetamido-3-amino-2,3-dideoxy-alpha-D-glucuronate. UDP-2-acetamido-2-deoxy-alpha-D-ribo-hex-3-uluronate + L-Glutamate <=> UDP-2-acetamido-3-amino-2,3-dideoxy-alpha-D-glucuronate + 2-Oxoglutarate (R10141, EC 2.6.1.98). Catalysed by UDP-2-acetamido-2-deoxy-ribo-hexuluronate aminotransferase: FPG3_02130.
  D-Ribulose 5-phosphate => D-Arabinose 5-phosphate. D-Arabinose 5-phosphate <=> D-Ribulose 5-phosphate (R01530, EC 5.3.1.13). Catalysed by arabinose-5-phosphate isomerase: FPG3_03310.
  dTDP-4-oxo-6-deoxy-D-glucose => dTDP-4-amino-4,6-dideoxy-D-galactose. dTDP-4-amino-4,6-dideoxy-D-galactose + 2-Oxoglutarate <=> dTDP-4-oxo-6-deoxy-D-glucose + L-Glutamate (R04438, EC 2.6.1.59). Catalysed by dTDP-4-amino-4,6-dideoxygalactose transaminase: FPG3_03150.
  alpha-D-Glucose 6-phosphate => D-Glucose 1-phosphate. D-Glucose 1-phosphate <=> alpha-D-Glucose 6-phosphate (R00959, EC 5.4.2.2). Catalysed by phosphoglucomutase: FPG3_03805.
  UDP-glucose => UDP-glucuronate. UDP-glucose + H2O + 2 NAD+ <=> UDP-glucuronate + 2 NADH + 2 H+ (R00286, EC 1.1.1.22). Catalysed by UDPglucose 6-dehydrogenase: FPG3_03015.
  UDP-glucose <=> UDP-alpha-D-galactose (R00291, EC 5.1.3.2). Catalysed by UDP-glucose 4-epimerase: FPG3_02135.
  alpha-D-Glucose 6-phosphate <=> D-Fructose 6-phosphate (R13199, EC 5.3.1.9). Catalysed by glucose-6-phosphate isomerase: pgi (FPG3_00825).

## Modules complete in this genome
  CMP-KDO biosynthesis, ribulose-5P => CMP-KDO (M00063)
  dTDP-L-Rha biosynthesis, Glc-1P => dTDP-L-Rha (M00793)
  GDP-D-Rha4N biosynthesis, Fru-6P => GDP-D-Rha4N (M01006)
  GDP-Man biosynthesis, Fru-6P => GDP-Man (M01000)
  GDP-6-deoxy-Tal biosynthesis, GDP-Man => GDP-6-deoxy-Tal (M01019)
